Folate biosynthesis in Streptococcus pyogenes serotype M1 (strain ATCC BAA-947 / MGAS5005)
Subsystem of Path2Models BMID000000140882, a genome-scale metabolic model of Streptococcus pyogenes serotype M1 (strain ATCC BAA-947 / MGAS5005). It holds 22 reactions and 16 genes.
The model assigns no subsystems; reactions are grouped by the KEGG pathway of their KEGG reaction, so a group may be only a fragment of its pathway. Arrows are two-way because the pipeline did not curate directions.

- H(+) + NADH(2-) + folate ⇌ dihydrofolate(2-) + NAD(+) in the intracellular. dihydrofolate:NAD+ oxidoreductase (EC 1.5.1.3), encoded by M5005_Spy_0689.
- H(+) + NADH(2-) + dihydrofolate(2-) ⇌ (6S)-5,6,7,8-tetrahydrofolate + NAD(+) in the intracellular. 5,6,7,8-tetrahydrofolate:NAD+ oxidoreductase (EC 1.5.1.3), encoded by M5005_Spy_0689.
- 2 H(+) + 2 NADH(2-) + folate ⇌ (6S)-5,6,7,8-tetrahydrofolate + 2 NAD(+) in the intracellular. 5,6,7,8-tetrahydrofolate:NAD+ oxidoreductase (EC 1.5.1.3), encoded by M5005_Spy_0689.
- H(+) + dihydrofolate(2-) + NADPH ⇌ NADP(+) + (6S)-5,6,7,8-tetrahydrofolate in the intracellular. 5,6,7,8-tetrahydrofolate:NADP+ oxidoreductase (EC 1.5.1.3), encoded by M5005_Spy_0689 or MetaCyc_GHFC_745_MONOMER.
- H(+) + NADPH + folate ⇌ dihydrofolate(2-) + NADP(+) in the intracellular. dihydrofolate:NADP+ oxidoreductase (EC 1.5.1.3), encoded by M5005_Spy_0689.
- H(+) + dihydrofolate(2-) + ADP + phosphate ⇌ ATP + L-glutamate + 7,8-dihydropteroate in the intracellular. 7,8-dihydropteroate:L-glutamate ligase (ADP-forming) (EC 6.3.2.12, 6.3.2.17), encoded by M5005_Spy_0628 or M5005_Spy_0820 or MetaCyc_GHFC_684_MONOMER or MetaCyc_GHFC_879_MONOMER.
- 2-Amino-4-hydroxy-6-hydroxymethyl-7,8-dihydropteridine diphosphate + 4-aminobenzoate ⇌ diphosphate(3-) + 7,8-dihydropteroate in the intracellular. 2-amino-4-hydroxy-6-hydroxymethyl-7,8-dihydropteridine-diphosphate:4-aminobenzoate 2-amino-4-hydroxydihydropteridine-6-methenyltransferase (EC 2.5.1.15), encoded by M5005_Spy_0822 or MetaCyc_GHFC_881_MONOMER.
- H2O + 7,8-dihydropteroate ⇌ 4-aminobenzoate + 2-amino-6-(hydroxymethyl)-7,8-dihydropteridin-4-ol in the intracellular. 2-amino-4-hydroxy-6-hydroxymethyl-7,8-dihydropteridine:4-aminobenzoate 2-amino-4-hydroxydihydropteridine-6-methenyltransferase (EC 2.5.1.15), encoded by M5005_Spy_0822.
- H(+) + 2-Amino-4-hydroxy-6-hydroxymethyl-7,8-dihydropteridine diphosphate + AMP ⇌ ATP + 2-amino-6-(hydroxymethyl)-7,8-dihydropteridin-4-ol in the intracellular. ATP:2-amino-4-hydroxy-6-hydroxymethyl-7,8-dihydropteridine 6'-pyrophosphotransferase (EC 2.7.6.3), encoded by M5005_Spy_0824 or MetaCyc_GHFC_883_MONOMER.
- 7,8-dihydroneopterin ⇌ glycolaldehyde + 2-amino-6-(hydroxymethyl)-7,8-dihydropteridin-4-ol in the intracellular. 2-amino-4-hydroxy-6-(D-erythro-1,2,3-trihydroxypropyl)-7,8-dihydropteridine glycolaldehyde-lyase (EC 4.1.2.25), encoded by M5005_Spy_0823 or MetaCyc_GHFC_882_MONOMER.
- H(+) + pyruvate + 4-aminobenzoate ⇌ 4-amino-4-deoxychorismate(1-) in the intracellular. 4-amino-4-deoxychorismate pyruvate-lyase (EC 4.1.3.38), encoded by M5005_Spy_1697 or MetaCyc_GHFC_348_MONOMER or MetaCyc_GHFC_1776_MONOMER.
- chorismate(2-) + L-glutamine zwitterion ⇌ 4-amino-4-deoxychorismate(1-) + L-glutamate in the intracellular. chorismate:L-glutamine aminotransferase (EC 2.6.1.85), encoded by M5005_Spy_1697 or MetaCyc_GHFC_1776_MONOMER.
- Tetrahydrofolyl-[Glu](n) + ATP + L-glutamate ⇌ Tetrahydrofolyl-[Glu](n) + ADP + phosphate in the intracellular. Tetrahydrofolyl-[Glu](n):L-glutamate gamma-ligase (ADP-forming) (EC 6.3.2.17), encoded by M5005_Spy_0628 or M5005_Spy_0820.
- ATP + (6S)-5,6,7,8-tetrahydrofolate + L-glutamate ⇌ a tetrahydrofolate-glutamate + ADP + phosphate in the intracellular. Tetrahydrofolate:L-glutamate gamma-ligase (ADP-forming) (EC 6.3.2.17), encoded by M5005_Spy_0628 or M5005_Spy_0820.
- H2O + 7,8-dihydroneopterin 3'-triphosphate(4-) ⇌ H(+) + diphosphate(3-) + 7,8-dihydroneopterin 3'-phosphate(2-) in the intracellular. R04638 (EC 3.6.1.-, 3.6.1.n4), no gene assigned.
- phosphate + 7,8-dihydroneopterin ⇌ 7,8-dihydroneopterin 3'-phosphate(2-) + H2O in the intracellular. R04621 (EC 3.6.1.-), no gene assigned.
- 2 H(+) + 2 NADPH + folate ⇌ 2 NADP(+) + (6S)-5,6,7,8-tetrahydrofolate in the intracellular. 5,6,7,8-tetrahydrofolate:NADP+ oxidoreductase (EC 1.5.1.3), encoded by M5005_Spy_0689.
- 3 H(+) + 7-cyano-7-deazaguanine + 2 NADPH ⇌ 7-ammoniomethyl-7-deazaguanine + 2 NADP(+) in the intracellular. 7-aminomethyl-7-carbaguanine:NADP+ oxidoreductase (EC 1.7.1.13), no gene assigned.
- H(+) + H2O + 7,8-dihydroneopterin 3'-triphosphate(4-) ⇌ 2,5-Diamino-6-(5'-triphosphoryl-3',4'-trihydroxy-2'-oxopentyl)- amino-4-oxopyrimidine in the intracellular. 2-Amino-4-hydroxy-6-(erythro-1,2,3-trihydroxypropyl) dihydropteridine triphosphate hydrolase (EC 3.5.4.16), encoded by M5005_Spy_0821.
- H(+) + triaminopyrimidine triphosphate ⇌ 2,5-Diamino-6-(5'-triphosphoryl-3',4'-trihydroxy-2'-oxopentyl)- amino-4-oxopyrimidine in the intracellular. 2,5-Diaminopyrimidine nucleoside triphosphate mutase (EC 3.5.4.16), encoded by M5005_Spy_0821.
- H(+) + H2O + GTP ⇌ Formamidopyrimidine nucleoside triphosphate in the intracellular. GTP 8,9-hydrolase (EC 3.5.4.16), encoded by M5005_Spy_0821.
- H2O + Formamidopyrimidine nucleoside triphosphate ⇌ 2 H(+) + formate + triaminopyrimidine triphosphate in the intracellular. formamidopyrimidine nucleoside triphosphate amidohydrolase (EC 3.5.4.16), encoded by M5005_Spy_0821.